Galactose metabolism in Enterococcus durans FB129 CNAB 4
Subsystem of AGORA2 Enterococcus durans FB129 CNAB 4, a genome-scale metabolic model of Enterococcus durans FB129 CNAB 4, version 2.01. It holds 10 reactions and 10 genes.

reaction | equation | compartment | EC | gene rule | PMID
6PGALSZ: 6-phospho-beta-galactosidase | H2O + Lactose 6-phosphate <-> 6-Phospho-D-galactose + D-glucose | cytosol | 3.2.1.85 | - | -
6PGALSZ2i: 6-phospho-beta-galactosidase | H2O + Lactose 6-phosphate <-> 6-Phospho-D-galactose + beta D-glucose | cytosol | 3.2.1.85 | HMPREF9307_RS11810 | -
GAL6PI: galactose-6-phosphate isomerase | 6-Phospho-D-galactose <-> D-Tagatose 6-phosphate | cytosol | 5.3.1.26 | - | -
LACZ: b-galactosidase | H2O + Lactose -> D-Galactose + D-glucose | cytosol | 3.2.1.23 | HMPREF9307_RS08990 or HMPREF9307_RS08985 | -
GALK: Galactokinase | ATP + D-Galactose -> ADP + D-galactopyranose 1-phosphate + H+ | cytosol | 2.7.1.6 | HMPREF9307_RS13730 | -
GALT: Galactose-1-Phosphate Uridylyltransferase | D-galactopyranose 1-phosphate + H+ + UTP <-> Diphosphate + UDP-D-galactose(2-) | cytosol | 2.7.7.10, 2.7.7.64 | HMPREF9307_RS09460 | -
UDPG4E: UDPglucose 4-Epimerase | UDPglucose <-> UDP-D-galactose(2-) | cytosol | 5.1.3.2 | HMPREF9307_RS09465 or HMPREF9307_RS05565 | -
UGLT: UDPglucose-Hexose-1-Phosphate Uridylyltransferase | D-galactopyranose 1-phosphate + UDPglucose <-> D-Glucose 1-phosphate + UDP-D-galactose(2-) | cytosol | 2.7.7.12 | - | -
GALU: UTP-Glucose-1-Phosphate Uridylyltransferase | D-Glucose 1-phosphate + H+ + UTP <-> Diphosphate + UDPglucose | cytosol | 2.7.7.9 | HMPREF9307_RS10390 or HMPREF9307_RS06640 | -
TGBPA: Tagatose-bisphosphate aldolase | D-Tagatose 1,6-biphosphate <-> Dihydroxyacetone phosphate + Glyceraldehyde 3-phosphate | cytosol | 4.1.2.40 | HMPREF9307_RS10135 | -

Genes: HMPREF9307_RS11810, HMPREF9307_RS13730, HMPREF9307_RS09460, HMPREF9307_RS10390, HMPREF9307_RS06640, HMPREF9307_RS08990, HMPREF9307_RS08985, HMPREF9307_RS10135, HMPREF9307_RS09465, HMPREF9307_RS05565